Biosynthesis of nucleotide sugars - Brochothrix thermosphacta
KEGG pathway bths01250
Organism: Brochothrix thermosphacta (Prokaryotes > Bacteria > Bacilli > Brochothrix)
Genes are placed on KEGG's reference pathway by orthology. The organism may not use every step.
Class: Pathway map

## UDP-MurNAc biosynthesis, Fru-6P => UDP-MurNAc (module M00995, complete in this genome)
1) D-Fructose 6-phosphate => D-Glucosamine 6-phosphate. L-Glutamine + D-Fructose 6-phosphate <=> L-Glutamate + D-Glucosamine 6-phosphate (R00768, EC 2.6.1.16). Catalysed by glutamine---fructose-6-phosphate transaminase (isomerizing): glmS (CNY62_03610).
2) D-Glucosamine 6-phosphate => alpha-D-Glucosamine 1-phosphate. alpha-D-Glucosamine 1-phosphate <=> D-Glucosamine 6-phosphate (R02060, EC 5.4.2.10). Catalysed by phosphoglucosamine mutase: CNY62_03625.
3) alpha-D-Glucosamine 1-phosphate => N-Acetyl-alpha-D-glucosamine 1-phosphate. Acetyl-CoA + alpha-D-Glucosamine 1-phosphate <=> CoA + N-Acetyl-alpha-D-glucosamine 1-phosphate (R05332, EC 2.3.1.157). Catalysed by bifunctional UDP-N-acetylglucosamine pyrophosphorylase / glucosamine-1-phosphate N-acetyltransferase: glmU (CNY62_06160).
4) N-Acetyl-alpha-D-glucosamine 1-phosphate => UDP-N-acetyl-alpha-D-glucosamine. UTP + N-Acetyl-alpha-D-glucosamine 1-phosphate <=> Diphosphate + UDP-N-acetyl-alpha-D-glucosamine (R00416, EC 2.7.7.23). Catalysed by bifunctional UDP-N-acetylglucosamine pyrophosphorylase / glucosamine-1-phosphate N-acetyltransferase: glmU.
5) UDP-N-acetyl-alpha-D-glucosamine => UDP-N-acetyl-3-(1-carboxyvinyl)-D-glucosamine. Phosphoenolpyruvate + UDP-N-acetyl-alpha-D-glucosamine <=> UDP-N-acetyl-3-(1-carboxyvinyl)-D-glucosamine + Orthophosphate (R00660, EC 2.5.1.7). Catalysed by UDP-N-acetylglucosamine 1-carboxyvinyltransferase: CNY62_06830, murA (CNY62_06925).
6) UDP-N-acetyl-3-(1-carboxyvinyl)-D-glucosamine => UDP-N-acetylmuramate. UDP-N-acetylmuramate + NAD+ <=> UDP-N-acetyl-3-(1-carboxyvinyl)-D-glucosamine + NADH + H+ (R03191, EC 1.3.1.98). Catalysed by UDP-N-acetylmuramate dehydrogenase: CNY62_12385. Alternatively: UDP-N-acetylmuramate + NADP+ <=> UDP-N-acetyl-3-(1-carboxyvinyl)-D-glucosamine + NADPH + H+ (R03192, EC 1.3.1.98). Catalysed by UDP-N-acetylmuramate dehydrogenase: CNY62_12385.

## UDP-Glc biosynthesis, Glc => UDP-Glc (module M00549, complete in this genome)
1) alpha-D-Glucose => alpha-D-Glucose 6-phosphate. ATP + alpha-D-Glucose <=> ADP + alpha-D-Glucose 6-phosphate (R01786, EC 2.7.1.2). Catalysed by glucokinase: CNY62_01795.
2) alpha-D-Glucose 6-phosphate => D-Glucose 1-phosphate. D-Glucose 1-phosphate <=> alpha-D-Glucose 6-phosphate (R00959, EC 5.4.2.2). Catalysed by phosphoglucomutase: CNY62_01030.
3) D-Glucose 1-phosphate => UDP-glucose. UTP + D-Glucose 1-phosphate <=> Diphosphate + UDP-glucose (R00289, EC 2.7.7.9). Catalysed by UTP--glucose-1-phosphate uridylyltransferase: galU (CNY62_04715).

## UDP-GalNAcA biosynthesis, UDP-GlcNAc => UDP-GalNAcA (module M01036, partly present)
1) UDP-N-acetyl-alpha-D-glucosamine => UDP-N-acetyl-2-amino-2-deoxy-D-glucuronate. UDP-N-acetyl-alpha-D-glucosamine + 2 NAD+ + H2O <=> UDP-N-acetyl-2-amino-2-deoxy-D-glucuronate + 2 NADH + 2 H+ (R00421, EC 1.1.1.136). Catalysed by UDP-N-acetyl-D-glucosamine/UDP-N-acetyl-D-galactosamine dehydrogenase: CNY62_06995, CNY62_09185.
2) UDP-N-acetyl-2-amino-2-deoxy-D-glucuronate <=> UDP-N-acetyl-D-galactosaminuronic acid. Reaction R08706. No gene is listed for this step.
3) From the substrate of step 1: UDP-N-acetyl-alpha-D-glucosamine <=> UDP-N-acetyl-D-galactosamine. Reaction R00418. No gene is listed for this step.
4) UDP-N-acetyl-D-galactosamine => UDP-N-acetyl-D-galactosaminuronic acid. UDP-N-acetyl-D-galactosamine + 2 NAD+ + H2O <=> UDP-N-acetyl-D-galactosaminuronic acid + 2 NADH + 2 H+ (R06894, EC 1.1.1.-). Catalysed by UDP-N-acetyl-D-glucosamine/UDP-N-acetyl-D-galactosamine dehydrogenase: CNY62_06995, CNY62_09185.

## Further reactions
UDP-N-acetyl-alpha-D-glucosamine => UDP-2-acetamido-4-dehydro-2,6-dideoxyglucose. UDP-N-acetyl-alpha-D-glucosamine <=> UDP-2-acetamido-4-dehydro-2,6-dideoxyglucose + H2O (R10266, EC 4.2.1.135). Catalysed by UDP-N-acetylglucosamine 4,6-dehydratase: CNY62_09175.
D-Fructose 6-phosphate <=> D-Mannose 6-phosphate. D-Mannose 6-phosphate <=> D-Fructose 6-phosphate (R00772, EC 5.3.1.8). Catalysed by mannose-6-phosphate isomerase: manA (CNY62_04425).
UDP-N-acetyl-alpha-D-glucosamine <=> UDP-N-acetyl-D-mannosamine (R00420, EC 5.1.3.14). Catalysed by UDP-N-acetylglucosamine 2-epimerase (non-hydrolysing): CNY62_05215, CNY62_06875.
UDP-glucose <=> UDP-alpha-D-galactose (R00291, EC 5.1.3.2). Catalysed by UDP-glucose 4-epimerase: CNY62_06980.
alpha-D-Glucose 6-phosphate <=> D-Fructose 6-phosphate (R13199, EC 5.3.1.9). Catalysed by glucose-6-phosphate isomerase: CNY62_07530.
D-Fructose => D-Fructose 6-phosphate. ATP + D-Fructose <=> ADP + D-Fructose 6-phosphate (R00760, EC 2.7.1.4). Catalysed by fructokinase: CNY62_00330, CNY62_08290.

## Modules complete in this genome
UDP-Glc biosynthesis, Glc => UDP-Glc (M00549)
UDP-GlcNAc biosynthesis, prokaryotes, Fru-6P => UDP-GlcNAc (M00909)
UDP-MurNAc biosynthesis, Fru-6P => UDP-MurNAc (M00995)
